Aminosugar metabolism in Staphylococcus aureus M1093
Subsystem of AGORA2 Staphylococcus aureus M1093, a genome-scale metabolic model of Staphylococcus aureus M1093, version 2.01. It holds 13 reactions and 13 genes.

reaction | equation | compartment | EC | gene rule | PMID
N-Acetylneuraminate lyase | N-acetylneuraminate => N-acetyl-D-mannosamine + Pyruvate | cytosol | 4.1.3.3 | - | -
N-Acetyl-D-Mannosamine Kinase | N-acetyl-D-mannosamine + ATP => N-acetyl-D-mannosamine 6-phosphate(2-) + ADP + H+ | cytosol | 2.7.1.60 | - | -
N-acetylmannosamine 6-phosphate epimerase | N-acetyl-D-mannosamine 6-phosphate(2-) <=> N-acetyl-D-glucosamine 6-phosphate(2-) | cytosol | 5.1.3.9 | - | -
N-Acetylglucosamine-6-Phosphate Deacetylase | N-acetyl-D-glucosamine 6-phosphate(2-) + H2O => Acetate + D-Glucosamine 6-phosphate | cytosol | 3.5.1.25 | U5O_RS06025 | -
Glucosamine-6-Phosphate Deaminase | D-Glucosamine 6-phosphate + H2O => D-Fructose 6-phosphate + Ammonium | cytosol | 3.5.99.6 | U5O_RS05375 | -
Glutamine-Fructose-6-Phosphate Transaminase | D-Fructose 6-phosphate + L-glutamine => D-Glucosamine 6-phosphate + L-glutamate | cytosol | 2.6.1.16 | 1158467.3.1754.peg | -
UDP-N-acetyl-D-glucosamine 2-epimerase (Hydrolysis) | H2O + UDP-N-acetyl-alpha-D-glucosamine(2-) <=> N-acetyl-D-mannosamine + H+ + UDP | cytosol | 3.2.1.183, 5.1.3.14, 5.1.3.7 | U5O_RS16385 or U5O_RS16340 or U5O_RS12665 | -
UDP-N-Acetylglucosamine Diphosphorylase | N-Acetyl-D-glucosamine 1-phosphate + H+ + UTP => Diphosphate + UDP-N-acetyl-alpha-D-glucosamine(2-) | cytosol | 2.7.7.23 | 1158467.3.206_5_4.peg | -
UDP-N-acetylglucosamine 2-epimerase | UDP-N-acetyl-alpha-D-glucosamine(2-) <=> UDP-N-acetyl-D-mannosamine | cytosol | 5.1.3.14 | U5O_RS16385 or U5O_RS12665 or U5O_RS16340 | -
beta-1,4-N-acetylmannosaminyltransferase | UDP-N-acetyl-D-mannosamine + Undecaprenyl diphospho N-acetyl-glucosamine <=> N-Acetyl-beta-D-mannosaminyl-1,4-N-acetyl-D- glucosaminyldiphosphoundecaprenol + H+ + UDP | cytosol | 2.4.1.187 | U5O_RS05700 | -
UDP-N-acetyl-D-mannosamine oxidoreductase | H2O + 2 NAD+ + UDP-N-acetyl-D-mannosamine => 3 H+ + 2 NADH + UDP-N-acetyl-D-mannosaminouronate | cytosol | 1.1.1.336 | U5O_RS16380 | -
UDP-N-Acetylglucosamine 4-Epimerase | UDP-N-acetyl-alpha-D-glucosamine(2-) <=> UDP-N-acetyl-D-galactosamine(2-) | cytosol | 5.1.3.7 | U5O_RS16200 or U5O_RS16375 | -
UDP-N-acetylglucosamine 1-carboxyvinyltransferase (EC 2.5.1.7) | Phosphoenolpyruvate + UDP-N-acetyl-alpha-D-glucosamine(2-) <=> phosphate + UDP-N-acetyl-3-O-(1-carboxyvinyl)-D-glucosamine | cytosol | 2.5.1.7 | U5O_RS12610 or U5O_RS12730 | -